Nucleotide metabolism - Acidovorax sp. FHTAMBA
KEGG pathway acix01232
Organism: Acidovorax sp. FHTAMBA (Prokaryotes > Bacteria > Betaproteobacteria > Acidovorax)
The steps and any description are KEGG's general ones. This genome's genes are matched to them by orthology.
Only part of this genome's gene assignments is listed here.
Class: Pathway map

## Deoxyribonucleotide biosynthesis, ADP/GDP/CDP/UDP => dATP/dGTP/dCTP/dUTP (module M00053, partly present)
1. ADP => dADP. Reaction R02017.
2. dADP <=> dATP. ATP + dADP <=> ADP + dATP (R01137, EC 2.7.4.6). Catalysed by nucleoside-diphosphate kinase: ndk (AAFF19_15935).
3. New starting compound: GDP => dGDP. Reaction R02019.
4. dGDP <=> dGTP. ATP + dGDP <=> ADP + dGTP (R01857, EC 2.7.4.6). Catalysed by nucleoside-diphosphate kinase: ndk.
5. New starting compound: CDP => dCDP. Reaction R02024.
6. dCDP <=> dCTP. ATP + dCDP <=> ADP + dCTP (R02326, EC 2.7.4.6). Catalysed by nucleoside-diphosphate kinase: ndk.
7. New starting compound: UDP <=> dUDP. Reaction R02018.
8. dUDP <=> dUTP. ATP + dUDP <=> ADP + dUTP (R02331, EC 2.7.4.6). Catalysed by nucleoside-diphosphate kinase: ndk.

## Guanine ribonucleotide biosynthesis, IMP => GDP,GTP (module M00050, partly present)
1. IMP => Xanthosine 5'-phosphate. Reaction R01130.
2. Xanthosine 5'-phosphate => GMP. ATP + Xanthosine 5'-phosphate + Ammonia <=> AMP + Diphosphate + GMP (R01230, EC 6.3.5.2). Catalysed by GMP synthase (glutamine-hydrolysing): guaA (AAFF19_10970). Alternatively: ATP + Xanthosine 5'-phosphate + L-Glutamine + H2O <=> AMP + Diphosphate + GMP + L-Glutamate (R01231, EC 6.3.5.2). Catalysed by GMP synthase (glutamine-hydrolysing): guaA.
3. GMP <=> GDP. Reaction R00332.
4. GDP <=> GTP. ATP + GDP <=> ADP + GTP (R00330, EC 2.7.4.6). Catalysed by nucleoside-diphosphate kinase: ndk.

## Pyrimidine ribonucleotide biosynthesis, UMP => UDP/UTP,CDP/CTP (module M00052, partly present)
1. UMP <=> UDP. ATP + UMP <=> ADP + UDP (R00158, EC 2.7.4.22). Catalysed by uridylate kinase: pyrH (AAFF19_15615).
2. UDP <=> UTP. ATP + UDP <=> ADP + UTP (R00156, EC 2.7.4.6). Catalysed by nucleoside-diphosphate kinase: ndk.
3. UTP => CTP. Reaction R00571 or R00573.
4. CTP <=> CDP. ATP + CDP <=> ADP + CTP (R00570, EC 2.7.4.6). Catalysed by nucleoside-diphosphate kinase: ndk.

## Further reactions
dTMP => dTDP. ATP + dTMP <=> ADP + dTDP (R02094, EC 2.7.4.9). Catalysed by dTMP kinase: tmk (AAFF19_13895).
dTDP <=> dTTP. ATP + dTDP <=> ADP + dTTP (R02093, EC 2.7.4.6). Catalysed by nucleoside-diphosphate kinase: ndk.
IMP => Inosine. IMP + H2O <=> Inosine + Orthophosphate (R01126, EC 3.1.3.5). Catalysed by 5'/3'-nucleotidase: surE (AAFF19_15965).
AMP => Adenosine. AMP + H2O <=> Adenosine + Orthophosphate (R00183, EC 3.1.3.5). Catalysed by 5'/3'-nucleotidase: surE.
ADP <=> ATP. ATP + NDP <=> ADP + Nucleoside triphosphate (R00331, EC 2.7.4.6). Catalysed by nucleoside-diphosphate kinase: ndk.
GMP => Guanosine. GMP + H2O <=> Guanosine + Orthophosphate (R01227, EC 3.1.3.5). Catalysed by 5'/3'-nucleotidase: surE.
dGMP => Deoxyguanosine. dGMP + H2O <=> Deoxyguanosine + Orthophosphate (R01968, EC 3.1.3.5). Catalysed by 5'/3'-nucleotidase: surE.
Uracil => UMP. UMP + Diphosphate <=> Uracil + 5-Phospho-alpha-D-ribose 1-diphosphate (R00966, EC 2.4.2.9). Catalysed by uracil phosphoribosyltransferase: upp (AAFF19_12895).
UMP => Uridine. UMP + H2O <=> Uridine + Orthophosphate (R00963, EC 3.1.3.5). Catalysed by 5'/3'-nucleotidase: surE.
CMP => Cytidine. CMP + H2O <=> Cytidine + Orthophosphate (R00511, EC 3.1.3.5). Catalysed by 5'/3'-nucleotidase: surE.
dUMP => dUDP. ATP + dUMP <=> ADP + dUDP (R02098, EC 2.7.4.9). Catalysed by dTMP kinase: tmk.
dUMP => Deoxyuridine. dUMP + H2O <=> Deoxyuridine + Orthophosphate (R02102, EC 3.1.3.5). Catalysed by 5'/3'-nucleotidase: surE.
dCMP => Deoxycytidine. dCMP + H2O <=> Deoxycytidine + Orthophosphate (R01664, EC 3.1.3.5). Catalysed by 5'/3'-nucleotidase: surE.
dCTP => dUTP. dCTP + H2O <=> dUTP + Ammonia (R02325, EC 3.5.4.13). Catalysed by dCTP deaminase: dcd (AAFF19_17905).
dTMP => Thymidine. dTMP + H2O <=> Thymidine + Orthophosphate (R01569, EC 3.1.3.5). Catalysed by 5'/3'-nucleotidase: surE.
Xanthosine 5'-phosphate => Xanthosine. Xanthosine 5'-phosphate + H2O <=> Xanthosine + Orthophosphate (R02719, EC 3.1.3.5). Catalysed by 5'/3'-nucleotidase: surE.
dIDP <=> dITP. ATP + dIDP <=> ADP + dITP (R03530, EC 2.7.4.6). Catalysed by nucleoside-diphosphate kinase: ndk.
2'-Deoxyinosine 5'-phosphate => Deoxyinosine. 2'-Deoxyinosine 5'-phosphate + H2O <=> Deoxyinosine + Orthophosphate (R12958, EC 3.1.3.5). Catalysed by 5'/3'-nucleotidase: surE.
IDP <=> ITP. ATP + IDP <=> ADP + ITP (R00722, EC 2.7.4.6). Catalysed by nucleoside-diphosphate kinase: ndk.
dAMP => Deoxyadenosine. dAMP + H2O <=> Deoxyadenosine + Orthophosphate (R02088, EC 3.1.3.5). Catalysed by 5'/3'-nucleotidase: surE.

## Modules complete in this genome
Adenine ribonucleotide biosynthesis, IMP => ADP,ATP (M00049)
